Pathway: Fatty acid degradation - Aggregatibacter actinomycetemcomitans HK1651
KEGG pathway aah00071
Organism: Aggregatibacter actinomycetemcomitans HK1651 (Prokaryotes > Bacteria > other Gammaproteobacteria > Aggregatibacter)
Projected from a reference pathway through KEGG orthologs, so not all of it need apply to this organism.
Class: Metabolism > Lipid metabolism

Reactions
- 3-Oxohexanoyl-CoA <=> Butanoyl-CoA + Acetyl-CoA. Acetyl-CoA + Butanoyl-CoA <=> CoA + 3-Oxohexanoyl-CoA (R01177, EC 2.3.1.9). Catalysed by acetyl-CoA C-acetyltransferase: CF65_00377.
- Acetoacetyl-CoA <=> Acetyl-CoA. 2 Acetyl-CoA <=> CoA + Acetoacetyl-CoA (R00238, EC 2.3.1.9). Catalysed by acetyl-CoA C-acetyltransferase: CF65_00377.
- Hexadecanoic acid <=> Palmitoyl-CoA. ATP + Hexadecanoic acid + CoA <=> AMP + Palmitoyl-CoA + Diphosphate (R01280, EC 6.2.1.3). Catalysed by long-chain-fatty-acid---CoA ligase: CF65_00231, CF65_02598.
- Acyl-carrier protein + Long-chain fatty acid <=> Long-chain acyl-[acyl-carrier protein]. ATP + Long-chain fatty acid + Acyl-carrier protein <=> AMP + Diphosphate + Long-chain acyl-[acyl-carrier protein] (R01406, EC 6.2.1.20). Catalysed by acyl-[acyl-carrier-protein]-phospholipid O-acyltransferase / long-chain-fatty-acid--[acyl-carrier-protein] ligase: CF65_02108.
- Primary alcohol <=> Aldehyde. Primary alcohol + NAD+ <=> Aldehyde + NADH + H+ (R00623, EC 1.1.1.1). Catalysed by S-(hydroxymethyl)glutathione dehydrogenase / alcohol dehydrogenase: CF65_01114; acetaldehyde dehydrogenase / alcohol dehydrogenase: CF65_02784.

Modules complete in this genome
- beta-Oxidation, acyl-CoA synthesis (M00086)
